One subsystem of KBase model GCF_001578205.1, a genome-scale metabolic model of Bacillus pumilus: 57 reactions and 42 genes.
The model file names no subsystems; reactions are grouped by the subsystem or pathway that their identifiers have in BiGG, VMH, KEGG or MetaCyc, so a group may be only a fragment of its pathway.

reaction | equation | compartment | EC | gene rule | PMID
ATP:AMP phosphotransferase | ATP + AMP + H+ <=> 2 ADP | cytosol | 2.7.4.3 | UP12_RS00835 | -
1-(5-Phospho-D-ribosyl)-5-amino-4-imidazolecarboxylate carboxy-lyase | H+ + 5'-Phosphoribosyl-4-carboxy-5-aminoimidazole => CO2 + AIR | cytosol | 4.1.1.21 | (UP12_RS03345 and UP12_RS03340) or UP12_RS03345 or UP12_RS03340 | -
2-(Formamido)-N1-(5-phosphoribosyl)acetamidine cyclo-ligase (ADP-forming) | ATP + 5'-Phosphoribosylformylglycinamidine <=> ADP + Phosphate + H+ + AIR | cytosol | 6.3.3.1 | UP12_RS03380 | -
rxn04457 | 5-Hydroxy-2-oxo-4-ureido-2,5-dihydro-1H-imidazole-5-carboxylate => CO2 + (R)-Allantoin | cytosol | - | - | -
5-phosphoribosylamine:diphosphate phospho-alpha-D-ribosyltransferase (glutamate-amidating) | H2O + L-Glutamine + PRPP => PPi + L-Glutamate + H+ + 5-Phosphoribosylamine | cytosol | 2.4.2.14 | UP12_RS03375 | -
5-Phospho-D-ribosylamine:glycine ligase (ADP-forming) | ATP + Glycine + 5-Phosphoribosylamine => ADP + Phosphate + H+ + GAR | cytosol | 6.3.4.13 | UP12_RS03395 | -
10-Formyltetrahydrofolate:5'-phosphoribosylglycinamide formyltransferase | 10-Formyltetrahydrofolate + GAR <=> H+ + Tetrahydrofolate + N-Formyl-GAR | cytosol | 2.1.2.2 | UP12_RS03385 | -
10-Formyltetrahydrofolate:5'-phosphoribosyl-5-amino-4-imidazolecarboxamide formyltransferase | 10-Formyltetrahydrofolate + AICAR <=> Tetrahydrofolate + FAICAR | cytosol | 2.1.2.3 | UP12_RS03390 | -
IMP 1,2-hydrolase (decyclizing) | H2O + IMP <=> FAICAR | cytosol | 2.1.2.3, 3.5.4.10 | UP12_RS03390 | -
5'-Phosphoribosylformylglycinamide:L-glutamine amido-ligase (ADP-forming) | H2O + ATP + L-Glutamine + N-Formyl-GAR => ADP + Phosphate + L-Glutamate + H+ + 5'-Phosphoribosylformylglycinamidine | cytosol | 6.3.5.3 | UP12_RS03370 and UP12_RS03360 and UP12_RS03365 | -
ATP:GDP phosphotransferase | ATP + GDP <=> ADP + GTP | cytosol | 2.7.4.6 | UP12_RS10205 | -
Adenosine 5'-monophosphate phosphohydrolase | H2O + AMP => Phosphate + Adenosine | cytosol | 3.1.3.5 | UP12_RS03980 and UP12_RS04740 | -
Adenosine ribohydrolase | H2O + Adenosine <=> D-Ribose + Adenine | cytosol | 3.2.2.1, 3.2.2.7, 3.2.2.8 | UP12_RS03605 and UP12_RS18460 | -
Xanthosine ribohydrolase | H2O + Xanthosine <=> D-Ribose + XAN | cytosol | 3.2.2.1, 3.2.2.8 | UP12_RS03605 and UP12_RS18460 | -
Inosine ribohydrolase | H2O + Inosine <=> D-Ribose + HYXN | cytosol | 3.2.2.1, 3.2.2.2, 3.2.2.8 | UP12_RS03605 and UP12_RS18460 | -
Guanosine ribohydrolase | H2O + Guanosine <=> D-Ribose + Guanine | cytosol | 3.2.2.1, 3.2.2.8 | UP12_RS03605 and UP12_RS18460 | -
guanosine:phosphate alpha-D-ribosyltransferase | Phosphate + Guanosine <=> Guanine + Ribose 1-phosphate | cytosol | 2.4.2.1, 2.4.2.15 | UP12_RS01340 and UP12_RS09630 and UP12_RS10570 | -
GMP:diphosphate 5-phospho-alpha-D-ribosyltransferase | PRPP + Guanine => PPi + H+ + GMP | cytosol | 2.4.2.22, 2.4.2.7, 2.4.2.8 | UP12_RS00420 | -
Guanosine 5'-monophosphate phosphohydrolase | H2O + GMP => Phosphate + Guanosine | cytosol | 3.1.3.5 | UP12_RS03980 and UP12_RS04740 | -
ATP:GMP phosphotransferase | ATP + H+ + GMP <=> ADP + GDP | cytosol | 2.7.4.8 | UP12_RS07630 | -
Deoxyguanosine:orthophosphate ribosyltransferase | Phosphate + Deoxyguanosine <=> Guanine + deoxyribose-1-phosphate | cytosol | 2.4.2.1, 2.4.2.4 | UP12_RS01340 and UP12_RS09630 and UP12_RS10570 | -
Guanine aminohydrolase | H2O + H+ + Guanine => NH3 + XAN | cytosol | 3.5.4.3 | UP12_RS06405 | -
XMP:pyrophosphate phosphoribosyltransferase | PRPP + XAN => PPi + H+ + XMP | cytosol | 2.4.2.22, 2.4.2.8 | UP12_RS00420 or UP12_RS09915 | -
Xanthosine 5'-phosphate phosphohydrolase | H2O + XMP => Phosphate + Xanthosine | cytosol | 3.1.3.5 | UP12_RS03980 and UP12_RS04740 | -
Xanthosine:orthophosphate ribosyltransferase | Phosphate + Xanthosine <=> XAN + Ribose 1-phosphate | cytosol | 2.4.2.-, 2.4.2.1 | UP12_RS01340 and UP12_RS09630 and UP12_RS10570 | -
inosine:phosphate alpha-D-ribosyltransferase | Phosphate + Inosine <=> HYXN + Ribose 1-phosphate | cytosol | 2.4.2.1, 2.4.2.15 | UP12_RS01340 and UP12_RS09630 and UP12_RS10570 | -
IMP:diphosphate phospho-D-ribosyltransferase | PRPP + HYXN => PPi + H+ + IMP | cytosol | 2.4.2.8 | UP12_RS00420 | -
IMP:L-aspartate ligase (GDP-forming) | GTP + L-Aspartate + IMP => Phosphate + GDP + 2 H+ + Adenylosuccinate | cytosol | 6.3.4.4 | UP12_RS18915 | -
N6-(1,2-dicarboxyethyl)AMP AMP-lyase (fumarate-forming) | Adenylosuccinate <=> AMP + Fumarate | cytosol | 4.3.2.2 | UP12_RS03350 | -
1-(5'-Phosphoribosyl)-5-amino-4-(N-succinocarboxamide)-imidazole AMP-lyase | SAICAR <=> H+ + Fumarate + AICAR | cytosol | 4.3.2.2 | UP12_RS03350 | -
Inosine 5'-monophosphate phosphohydrolase | H2O + IMP => Phosphate + Inosine | cytosol | 3.1.3.5, 3.1.3.99 | UP12_RS03980 and UP12_RS04740 | -
IMP:NAD+ oxidoreductase | H2O + NAD + IMP <=> NADH + H+ + XMP | cytosol | 1.1.1.205 | UP12_RS00070 | -
Xanthosine-5'-phosphate:L-glutamine amido-ligase (AMP-forming) | H2O + ATP + L-Glutamine + XMP => PPi + AMP + L-Glutamate + 3 H+ + GMP | cytosol | 6.3.5.2 | - | -
Deoxyinosine:orthophosphate ribosyltransferase | Phosphate + Deoxyinosine <=> HYXN + deoxyribose-1-phosphate | cytosol | 2.4.2.1, 2.4.2.4 | UP12_RS01340 and UP12_RS09630 and UP12_RS10570 | -
Deoxyadenosine:orthophosphate ribosyltransferase | Phosphate + Deoxyadenosine <=> Adenine + deoxyribose-1-phosphate | cytosol | 2.4.2.1 | UP12_RS01340 and UP12_RS09630 and UP12_RS10570 | -
Adenine aminohydrolase | H2O + H+ + Adenine => NH3 + HYXN | cytosol | 3.5.4.2 | UP12_RS07020 and UP12_RS03440 | -
AMP:diphosphate phospho-D-ribosyltransferase | PRPP + Adenine => PPi + AMP + H+ | cytosol | 2.4.2.7, 2.4.2.8 | UP12_RS12080 | -
Adenosine:phosphate alpha-D-ribosyltransferase | Phosphate + Adenosine <=> Adenine + Ribose 1-phosphate | cytosol | 2.4.2.1 | UP12_RS01340 and UP12_RS09630 and UP12_RS10570 | -
1-(5-Phosphoribosyl)-5-amino-4-carboxyimidazole:L-aspartate ligase (ADP-forming) | ATP + L-Aspartate + 5'-Phosphoribosyl-4-carboxy-5-aminoimidazole => ADP + Phosphate + H+ + SAICAR | cytosol | 6.3.2.6 | UP12_RS03355 | -
ATP:IDP phosphotransferase | ATP + IDP <=> ADP + ITP | cytosol | 2.7.4.6 | UP12_RS10205 | -
ADPribose ribophosphohydrolase | H2O + ADPribose => AMP + 2 H+ + ribose-5-phosphate | cytosol | 3.6.1.-, 3.6.1.13, 3.6.1.21 | UP12_RS10620 | -
2'-Deoxyadenosine 5'-diphosphate:oxidized-thioredoxin 2'-oxidoreductase | ADP + trdrd => H2O + dADP + trdox | cytosol | 1.17.4.1 | UP12_RS08460 and UP12_RS08450 and UP12_RS08455 | -
ATP:dAMP phosphotransferase | ATP + H+ + dAMP <=> ADP + dADP | cytosol | 2.7.4.11, 2.7.4.3 | UP12_RS00835 | -
ATP:dADP phosphotransferase | ATP + dADP <=> ADP + dATP | cytosol | 2.7.4.6 | UP12_RS10205 | -
ATP:sulfate adenylyltransferase | ATP + Sulfate <=> PPi + APS | cytosol | 2.7.7.4 | UP12_RS07585 | -
ATP:adenylylsulfate 3'-phosphotransferase | ATP + APS <=> ADP + 3-phosphoadenylylsulfate + H+ | cytosol | 2.7.1.25 | UP12_RS07590 | -
ATP:GTP 3'-diphosphotransferase | ATP + GTP <=> AMP + 2 H+ + Guanosine 5'-triphosphate,3'-diphosphate | cytosol | 2.7.6.5 | UP12_RS12075 or (UP12_RS05780 and UP12_RS17930) | -
ATP diphosphate-lyase (cyclizing; 3',5'-cyclic-AMP-forming) | ATP => PPi + H+ + cAMP | cytosol | 4.6.1.1 | UP12_RS05770 or UP12_RS05770 | -
2',3'-Cyclic AMP 3'-nucleotidohydrolase | H2O + 2',3'-Cyclic AMP => H+ + 3'-AMP | cytosol | 3.1.4.16 | UP12_RS03980 | -
2',3'-Cyclic GMP 3'-nucleotidohydrolase | H2O + 2',3'-Cyclic GMP => H+ + Gp | cytosol | 3.1.4.16 | UP12_RS03980 | -
2'-Deoxyguanosine 5'-diphosphate:oxidized-thioredoxin 2'-oxidoreductase | GDP + trdrd => H2O + dGDP + trdox | cytosol | 1.17.4.1 | UP12_RS08460 and UP12_RS08450 and UP12_RS08455 | -
ATP:(d)GMP phosphotransferase | ATP + H+ + dGMP <=> ADP + dGDP | cytosol | 2.7.4.12, 2.7.4.8 | UP12_RS07630 | -
ATP:dGDP phosphotransferase | ATP + dGDP <=> ADP + dGTP | cytosol | 2.7.4.6 | UP12_RS10205 | -
2'-Deoxyguanosine 5'-monophosphate phosphohydrolase | H2O + dGMP => Phosphate + Deoxyguanosine | cytosol | 3.1.3.5 | UP12_RS03980 and UP12_RS04740 | -
ATP:deoxyguanosine 5'-phosphotransferase | ATP + Deoxyguanosine <=> ADP + H+ + dGMP | cytosol | 2.7.1.113 | UP12_RS00110 and UP12_RS00115 | -
ATP:deoxyadenosine 5'-phosphotransferase | ATP + Deoxyadenosine <=> ADP + H+ + dAMP | cytosol | 2.7.1.76 | UP12_RS00115 and UP12_RS00110 | -
2'-Deoxyadenosine 5'-monophosphate phosphohydrolase | H2O + dAMP => Phosphate + Deoxyadenosine | cytosol | 3.1.3.5 | UP12_RS03980 and UP12_RS04740 | -

Genes: UP12_RS00420, UP12_RS01340, UP12_RS09630, UP12_RS10570, UP12_RS03350, UP12_RS07590, UP12_RS00835, UP12_RS07020, UP12_RS03440, UP12_RS03980, UP12_RS04740, UP12_RS03345, UP12_RS03340, UP12_RS00110, UP12_RS00115, UP12_RS03605, UP12_RS18460, UP12_RS12080, UP12_RS03375, UP12_RS10205, UP12_RS18915, UP12_RS07630, UP12_RS03355, UP12_RS09915, UP12_RS03390, UP12_RS10620, UP12_RS03395, UP12_RS08460, UP12_RS08450, UP12_RS08455, UP12_RS07585, UP12_RS12075, UP12_RS05780, UP12_RS17930, UP12_RS05770, UP12_RS03380, UP12_RS00070, UP12_RS03370, UP12_RS03360, UP12_RS03365, UP12_RS06405, UP12_RS03385

Subsystem: Purine metabolism